Vitamin B6 metabolism in Desulfoscipio gibsoniae DSM 7213
Subsystem of KBase model GCF_000233715.2, a genome-scale metabolic model of Desulfoscipio gibsoniae DSM 7213. It holds 3 reactions and 7 genes.
The model file names no subsystems; reactions are grouped by the subsystem or pathway that their identifiers have in BiGG, VMH, KEGG or MetaCyc, so a group may be only a fragment of its pathway.

1. D-erythrose 4-phosphate:NAD+ oxidoreductase (rxn01331_c0), EC 1.2.1.72
   H2O + NAD + D-Erythrose4-phosphate -> NADH + 2 H+ + 4-Phosphoerythronate  (cytosol)
   Genes: DESGI_RS20420 and DESGI_RS15855
   KEGG R01825

2. O-Phospho-4-hydroxy-L-threonine phospho-lyase (adding water) (rxn03446_c0), EC 4.2.3.1
   H2O + 4-(Phosphonooxy)-threonine -> Phosphate + 4-Hydroxy-L-threonine  (cytosol)
   Genes: DESGI_RS10275
   KEGG R05086

3. Pyridoxal 5-phosphate synthase (rxn05144_c0)
   L-Glutamine + Glyceraldehyde3-phosphate + D-Ribulose5-phosphate -> 3 H2O + Phosphate + Pyridoxal phosphate + L-Glutamate + H+  (cytosol)
   Genes: DESGI_RS00070 or (DESGI_RS00065 and DESGI_RS18460 and DESGI_RS13885)

Genes: DESGI_RS20420, DESGI_RS15855, DESGI_RS10275, DESGI_RS00070, DESGI_RS00065, DESGI_RS18460, DESGI_RS13885